Lactobacillus rhamnosus strain Lrh31 (Tjmoutinho/Lactobacillus): Methane metabolism
Organism: Lacticaseibacillus rhamnosus
3 reactions and 7 genes.
The model file names no subsystems; reactions are grouped by the subsystem or pathway that their identifiers have in BiGG, VMH, KEGG or MetaCyc, so a group may be only a fragment of its pathway.

1. ATP:D-fructose-6-phosphate 1-phosphotransferase, EC 2.7.1.11
   ATP + D-fructose-6-phosphate ⇌ ADP + H+ + D-fructose-1,6-bisphosphate  (cytosol)
   Genes: 47715_._140_._peg_._1978 or 47715_._140_._peg_._1221

2. D-Fructose-1,6-bisphosphate 1-phosphohydrolase, EC 3.1.3.11
   H2O + D-fructose-1,6-bisphosphate → Phosphate + D-fructose-6-phosphate  (cytosol)
   Genes: 47715_._140_._peg_._1472 or 47715_._140_._peg_._1222

3. D-fructose-1,6-bisphosphate D-glyceraldehyde-3-phosphate-lyase (glycerone-phosphate-forming), EC 4.1.2.13
   D-fructose-1,6-bisphosphate ⇌ Glycerone-phosphate + Glyceraldehyde3-phosphate  (cytosol)
   Genes: 47715_._140_._peg_._2578 or 47715_._140_._peg_._2596 or 47715_._140_._peg_._2879